One subsystem of Empty model structure (CompBtBs/COBRAxy), a genome-scale metabolic model of an organism or community that the file does not name: 1 reaction.

Boundary reactions, extracellular, enters the system: phenylalaninex.

Subsystem: ['L-pheninaline exchange']